One subsystem of Path2Models BMID000000140269, a genome-scale metabolic model of Pongo abelii: 27 reactions and 57 genes.
The model assigns no subsystems; reactions are grouped by the KEGG pathway of their KEGG reaction, so a group may be only a fragment of its pathway. Arrows are two-way because the pipeline did not curate directions.

1. Succinate:CoA ligase (ADP-forming), EC 6.2.1.4, 6.2.1.5
   ADP + phosphate + succinyl-CoA(5-) ⇌ CoA + succinate(2-) + ATP  (intracellular)
   Genes: SUCLA2 or SUCLG1 or SUCLG2

2. Succinate:(acceptor) oxidoreductase, EC 1.3.5.1, 1.3.99.1
   H(+) + succinate(2-) + FAD ⇌ H(+) + FADH2 + fumarate(2-)  (intracellular)
   Genes: SDHD or SDHA or SDHB or SDHC

3. (S)-malate hydro-lyase (fumarate-forming), EC 4.2.1.2
   H2O + fumarate(2-) ⇌ (S)-malate  (intracellular)
   Genes: FH or 100445006

4. (S)-malate:NAD+ oxidoreductase, EC 1.1.1.299, 1.1.1.37, 1.1.1.38
   H(+) + NADH(2-) + oxaloacetate ⇌ NAD(+) + (S)-malate  (intracellular)
   Genes: MDH2 or MDH1

5. (S)-3-Hydroxybutanoyl-CoA:NAD+ oxidoreductase, EC 1.1.1.157, 1.1.1.211, 1.1.1.35
   H(+) + NADH(2-) + acetoacetyl-CoA(4-) ⇌ (S)-3-hydroxybutanoyl-CoA(4-) + NAD(+)  (intracellular)
   Genes: EHHADH or HADH

6. (S)-3-Hydroxybutanoyl-CoA hydro-lyase, EC 4.2.1.-, 4.2.1.116, 4.2.1.17, 4.2.1.55
   H2O + crotonoyl-CoA(4-) ⇌ (S)-3-hydroxybutanoyl-CoA(4-)  (intracellular)
   Genes: HADHA or ECHS1 or EHHADH

7. 5-methyltetrahydrofolate:NAD+ oxidoreductase, EC 1.5.1.20
   H(+) + NADH(2-) + (6R)-5,10-methylenetetrahydrofolate ⇌ 5-methyltetrahydrofolate(2-) + NAD(+)  (intracellular)
   Genes: MTHFR

8. isocitrate hydro-lyase (cis-aconitate-forming), EC 4.2.1.3
   H2O + cis-aconitate(3-) ⇌ isocitrate(3-)  (intracellular)
   Genes: ACO1 or ACO2

9. Isocitrate:NADP+ oxidoreductase (decarboxylating), EC 1.1.1.42
   CO(2) + 2-oxoglutarate + NADPH ⇌ NADP(+) + isocitrate(3-)  (intracellular)
   Genes: IDH1 or IDH2 or IDH3A or IDH3B or IDH3G

10. 3-oxopropanoate:NADP+ oxidoreductase (CoA-malonylating), EC 1.2.1.-, 1.2.1.18, 1.2.1.75
   H(+) + malonyl-CoA(5-) + NADPH ⇌ CoA + 3-oxopropanoate + NADP(+)  (intracellular)
   Genes: ALDH6A1

11. 5,10-methylenetetrahydrofolate:NADP+ oxidoreductase, EC 1.5.1.5
   (6R)-5,10-methylenetetrahydrofolate + NADP(+) ⇌ (6R)-5,10-methenyltetrahydrofolate + NADPH  (intracellular)
   Genes: MTHFD1 or MTHFD2 or MTHFD2L

12. 5,10-Methenyltetrahydrofolate 5-hydrolase (decyclizing), EC 3.5.4.9, 6.3.4.3
   H2O + (6R)-5,10-methenyltetrahydrofolate ⇌ H(+) + 10-formyltetrahydrofolate(2-)  (intracellular)
   Genes: MTHFD1 or MTHFD2 or MTHFD2L

13. Formate:tetrahydrofolate ligase (ADP-forming), EC 3.5.4.9, 6.3.4.3
   ATP + formate + (6S)-5,6,7,8-tetrahydrofolate ⇌ 10-formyltetrahydrofolate(2-) + ADP + phosphate  (intracellular)
   Genes: MTHFD1 or MTHFD1L or ATIC or GART

14. citrate hydro-lyase (cis-aconitate-forming), EC 4.2.1.3, 4.2.1.4
   H2O + cis-aconitate(3-) ⇌ citrate  (intracellular)
   Genes: ACO1 or ACO2

15. acetyl-CoA:oxaloacetate C-acetyltransferase [(pro-S)-carboxymethyl-forming, ADP-phosphorylating], EC 2.3.3.8, 4.1.3.6
   CoA + citrate + ATP ⇌ acetyl-CoA(4-) + oxaloacetate + ADP + phosphate  (intracellular)
   Genes: ACLY or LOC100450434 or CS

16. Acetate:CoA ligase (AMP-forming), EC 6.2.1.1
   diphosphate(3-) + AMP + acetyl-CoA(4-) ⇌ CoA + acetate + ATP  (intracellular)
   Genes: ACSS1 or ACSS2

17. Acetyl-CoA:acetyl-CoA C-acetyltransferase, EC 2.3.1.16, 2.3.1.9
   CoA + acetoacetyl-CoA(4-) ⇌ 2 acetyl-CoA(4-)  (intracellular)
   Genes: ACAT2 or ACAT1

18. Acetyl-CoA:carbon-dioxide ligase (ADP-forming), EC 6.4.1.2
   H(+) + malonyl-CoA(5-) + ADP + phosphate ⇌ acetyl-CoA(4-) + ATP + bicarbonate  (intracellular)
   Genes: ACACB

19. Pyruvate:carbon-dioxide ligase (ADP-forming), EC 6.4.1.1
   pyruvate + ATP + bicarbonate ⇌ H(+) + oxaloacetate + ADP + phosphate  (intracellular)
   Genes: PC

20. phosphate:oxaloacetate carboxy-lyase (adding phosphate;phosphoenolpyruvate-forming), EC 4.1.1.31
   H(+) + oxaloacetate + phosphate ⇌ CO(2) + H2O + phosphoenolpyruvate  (intracellular)
   Genes: PCK2 or PCK1 or PCK2

21. pyruvate:ferredoxin 2-oxidoreductase (CoA-acetylating), EC 1.2.7.-, 1.2.7.1
   H(+) + CO(2) + reduced ferredoxin + acetyl-CoA(4-) ⇌ CoA + oxidized ferredoxin + pyruvate  (intracellular)
   Genes: PDHB or DLD or PDHA1 or DLAT or PDHA2 or PDHX

22. 2-oxoglutarate:ferredoxin oxidoreductase (decarboxylating), EC 1.2.7.3
   2 H(+) + CO(2) + 2 reduced ferredoxin + succinyl-CoA(5-) ⇌ CoA + 2 oxidized ferredoxin + 2-oxoglutarate  (intracellular)
   Genes: OGDH or DLD or OGDHL or DLST

23. ATP:pyruvate,water phosphotransferase, EC 2.7.9.2
   H2O + pyruvate + ATP ⇌ 2 H(+) + AMP + phosphoenolpyruvate + phosphate  (intracellular)
   Genes: PKM or PKLR

24. Propanoyl-CoA:carbon-dioxide ligase (ADP-forming), EC 6.4.1.3
   H(+) + (S)-methylmalonyl-CoA(5-) + ADP + phosphate ⇌ ATP + bicarbonate + propionyl-CoA(4-)  (intracellular)
   Genes: PCCB or PCCA

25. (R)-Methylmalonyl-CoA CoA-carbonylmutase, EC 5.4.99.2
   succinyl-CoA(5-) ⇌ (R)-methylmalonyl-CoA(5-)  (intracellular)
   Genes: MMUT

26. Methylmalonyl-CoA epimerase, EC 5.1.99.1
   (R)-methylmalonyl-CoA(5-) ⇌ (S)-methylmalonyl-CoA(5-)  (intracellular)
   Genes: MCEE or 100456720

27. 3-Hydroxypropionyl-CoA hydro-lyase, EC 4.2.1.116, 4.2.1.17
   H2O + acryloyl-CoA(4-) ⇌ 3-hydroxypropanoyl-CoA(4-)  (intracellular)
   Genes: HADHA or ECHS1 or EHHADH

Genes: ACSS1, ACSS2, SUCLA2, SUCLG1, SUCLG2, ACLY, LOC100450434, CS, FH, 100445006, ACO1, ACO2, MDH2, MDH1, PC, EHHADH, HADH, HADHA, ECHS1, ACAT2, ACAT1, MMUT, MCEE, 100456720, PCCB, PCCA, IDH1, IDH2, IDH3A, IDH3B, IDH3G, ACACB, ALDH6A1, MTHFR, MTHFD1, MTHFD2, MTHFD2L, MTHFD1L, ATIC, GART, PDHB, DLD, PDHA1, DLAT, PDHA2, PDHX, PCK2, PCK1, PKM, PKLR, OGDH, OGDHL, DLST, SDHD, SDHA, SDHB, SDHC

Subsystem: Carbon fixation pathways in prokaryotes